BP (cumbof/muODE): sucrose degradation III (sucrose invertase)
Organism: an organism or community that the file does not name
47 reactions and 7 genes.

1. sucrose glucohydrolase (rxn00575_c0), EC 3.2.1.26, 3.2.1.48
   H2O + Sucrose => D-Glucose + D-Fructose  (cytosol)
   Genes: ABXX02000001_1_353 or ABXX02000002_1_168 or ABXX02000002_1_295 or ABXX02000006_1_76 or ABXX02000008_1_11
   KEGG R00801, R06087; MetaNetX MNXR104638

2. ATP:D-glucose 6-phosphotransferase (rxn00216_c0), EC 2.7.1.1, 2.7.1.2
   D-Glucose + ATP => H+ + ADP + D-glucose-6-phosphate  (cytosol)
   Genes: ABXX02000003_1_392
   KEGG R00299; MetaNetX MNXR100612

3. D-glucose-6-phosphate aldose-ketose-isomerase (rxn00558_c0), EC 5.3.1.9
   D-glucose-6-phosphate <=> D-fructose-6-phosphate  (cytosol)
   Genes: ABXX02000001_1_379
   KEGG R00771; MetaNetX MNXR106678

4. beta-D-Glucose 6-phosphate ketol-isomerase (rxn02380_c0), EC 5.3.1.9
   beta-D-Glucose 6-phosphate <=> D-fructose-6-phosphate  (cytosol)
   Genes: ABXX02000001_1_379

5. alpha-D-Glucose 6-phosphate ketol-isomerase (rxn01977_c0), EC 5.3.1.9
   D-glucose-6-phosphate <=> beta-D-Glucose 6-phosphate  (cytosol)
   Genes: ABXX02000001_1_379

6. ITP:D-glucose 6-phosphotransferase (rxn00518_c0), EC 2.7.1.1, 2.7.1.2
   D-Glucose + ITP => H+ + D-glucose-6-phosphate + IDP  (cytosol)
   Genes: ABXX02000003_1_392
   KEGG R00725; MetaNetX MNXR105324

7. dATP:D-glucose 6-phosphotransferase (rxn00841_c0), EC 2.7.1.1, 2.7.1.2
   D-Glucose + dATP => H+ + D-glucose-6-phosphate + dADP  (cytosol)
   Genes: ABXX02000003_1_392
   KEGG R01139; MetaNetX MNXR105325

8. ATP:D-fructose 6-phosphotransferase (rxn00547_c0), EC 2.7.1.1, 2.7.1.2
   ATP + D-Fructose => H+ + ADP + D-fructose-6-phosphate  (cytosol)
   Genes: ABXX02000003_1_392
   KEGG R00760; MetaNetX MNXR106668

9. ITP:D-fructose 6-phosphotransferase (rxn00635_c0), EC 2.7.1.1, 2.7.1.2
   D-Fructose + ITP => H+ + IDP + D-fructose-6-phosphate  (cytosol)
   Genes: ABXX02000003_1_392
   KEGG R00876; MetaNetX MNXR106729

10. dATP:D-fructose 6-phosphotransferase (rxn00842_c0), EC 2.7.1.1, 2.7.1.2
   D-Fructose + dATP => H+ + D-fructose-6-phosphate + dADP  (cytosol)
   Genes: ABXX02000003_1_392
   KEGG R01140; MetaNetX MNXR106836

11. ATP:D-fructose 6-phosphotransferase (rxn15081_c0), EC 2.7.1.1, 2.7.1.2
   ATP + D-Fructose => H+ + ADP + 6-O-phosphonato-beta-D-fructofuranose  (cytosol)
   Genes: ABXX02000003_1_392

12. alpha-D-Glucose 6-phosphate ketol-isomerase (rxn15364_c0), EC 5.3.1.9
   6-O-phosphonato-alpha-D-glucopyranose <=> 6-O-phosphonato-beta-D-fructofuranose  (cytosol)
   Genes: ABXX02000001_1_379

13. ITP:D-fructose 6-phosphotransferase (rxn15084_c0), EC 2.7.1.1, 2.7.1.2
   D-Fructose + ITP => H+ + IDP + 6-O-phosphonato-beta-D-fructofuranose  (cytosol)
   Genes: ABXX02000003_1_392

14. dATP:D-fructose 6-phosphotransferase (rxn15150_c0), EC 2.7.1.1, 2.7.1.2
   D-Fructose + dATP => H+ + dADP + 6-O-phosphonato-beta-D-fructofuranose  (cytosol)
   Genes: ABXX02000003_1_392

15. ATP:D-mannose 6-phosphotransferase (rxn00975_c0), EC 2.7.1.1, 2.7.1.2
   ATP + D-Mannose => H+ + ADP + D-mannose-6-phosphate  (cytosol)
   Genes: ABXX02000003_1_392
   KEGG R01326; MetaNetX MNXR95795

16. ITP:D-mannose 6-phosphotransferase (rxn00976_c0), EC 2.7.1.1, 2.7.1.2
   ITP + D-Mannose => H+ + IDP + D-mannose-6-phosphate  (cytosol)
   Genes: ABXX02000003_1_392
   KEGG R01327; MetaNetX MNXR105328

17. dATP:D-mannose 6-phosphotransferase (rxn00978_c0), EC 2.7.1.1, 2.7.1.2
   dATP + D-Mannose => H+ + dADP + D-mannose-6-phosphate  (cytosol)
   Genes: ABXX02000003_1_392
   KEGG R01330; MetaNetX MNXR105329

18. ATP:beta-D-glucose 6-phosphotransferase (rxn01169_c0), EC 2.7.1.1, 2.7.1.2
   beta-D-Glucose + ATP => H+ + ADP + beta-D-Glucose 6-phosphate  (cytosol)
   Genes: ABXX02000003_1_392
   KEGG R01600; MetaNetX MNXR107081

19. ATP:D-glucosamine 6-phosphotransferase (rxn01439_c0), EC 2.7.1.1, 2.7.1.2
   ATP + GLUM => H+ + ADP + D-Glucosamine phosphate  (cytosol)
   Genes: ABXX02000003_1_392
   KEGG R01961; MetaNetX MNXR100613

20. ITP:D-glucosamine 6-phosphotransferase (rxn01442_c0), EC 2.7.1.1, 2.7.1.2
   ITP + GLUM => H+ + IDP + D-Glucosamine phosphate  (cytosol)
   Genes: ABXX02000003_1_392
   KEGG R01964; MetaNetX MNXR105330

21. dATP:D-glucosamine 6-phosphotransferase (rxn01443_c0), EC 2.7.1.1, 2.7.1.2
   dATP + GLUM => H+ + D-Glucosamine phosphate + dADP  (cytosol)
   Genes: ABXX02000003_1_392
   KEGG R01965; MetaNetX MNXR105331

22. Raffinose fructohydrolase (rxn01737_c0), EC 3.2.1.26, 3.2.1.48
   H2O + Melitose => D-Fructose + Melibiose  (cytosol)
   Genes: ABXX02000001_1_353 or ABXX02000002_1_168
   KEGG R02410, R06100; MetaNetX MNXR103420

23. ATP:D-hexose 6-phosphotransferase (rxn02042_c0), EC 2.7.1.1, 2.7.1.2
   ATP + D-Hexose => ADP + D-Hexose 6-phosphate  (cytosol)
   Genes: ABXX02000003_1_392
   KEGG R02848; MetaNetX MNXR107773

24. ITP:D-hexose 6-phosphotransferase (rxn02043_c0), EC 2.7.1.1, 2.7.1.2
   ITP + D-Hexose => IDP + D-Hexose 6-phosphate  (cytosol)
   Genes: ABXX02000003_1_392
   KEGG R02849; MetaNetX MNXR107774

25. dATP:D-hexose 6-phosphotransferase (rxn02044_c0), EC 2.7.1.1, 2.7.1.2
   dATP + D-Hexose => dADP + D-Hexose 6-phosphate  (cytosol)
   Genes: ABXX02000003_1_392
   KEGG R02850; MetaNetX MNXR107775

26. ATP:D-hexose 6-phosphotransferase (rxn02057_c0), EC 2.7.1.1, 2.7.1.2
   ATP + Sorbitol => H+ + ADP + Sorbitol 6-phosphate  (cytosol)
   Genes: ABXX02000003_1_392
   KEGG R02865; MetaNetX MNXR107786

27. ITP:D-hexose 6-phosphotransferase (rxn02059_c0), EC 2.7.1.1, 2.7.1.2
   ITP + Sorbitol => H+ + IDP + Sorbitol 6-phosphate  (cytosol)
   Genes: ABXX02000003_1_392
   KEGG R02867; MetaNetX MNXR107788

28. dATP:D-hexose 6-phosphotransferase (rxn02060_c0), EC 2.7.1.1, 2.7.1.2
   Sorbitol + dATP => H+ + dADP + Sorbitol 6-phosphate  (cytosol)
   Genes: ABXX02000003_1_392
   KEGG R02868; MetaNetX MNXR107789

29. Stachyose fructohydrolase (rxn02597_c0), EC 3.2.1.26, 3.2.1.48
   H2O + Stachyose => D-Fructose + Manninotriose  (cytosol)
   Genes: ABXX02000001_1_353 or ABXX02000002_1_168
   KEGG R03635, R06101; MetaNetX MNXR108314

30. Sucrose 6-phosphate fructohydrolase (rxn02760_c0), EC 3.2.1.26, 3.2.1.48
   H2O + 6-Phosphosucrose => D-glucose-6-phosphate + D-Fructose  (cytosol)
   Genes: ABXX02000001_1_353 or ABXX02000002_1_168
   KEGG R03921; MetaNetX MNXR99590

31. ITP:D-glucose 6-phosphotransferase (rxn15059_c0), EC 2.7.1.1, 2.7.1.2
   beta-D-Glucose + ITP => H+ + IDP + beta-D-Glucose 6-phosphate  (cytosol)
   Genes: ABXX02000003_1_392

32. sucrose alpha-glucohydrolase (rxn15069_c0), EC 3.2.1.26, 3.2.1.48
   H2O + Sucrose => ALPHA-D-GLUCOSE + FRUCTOSE  (cytosol)
   Genes: ABXX02000001_1_353 or ABXX02000002_1_168

33. ITP:D-glucose 6-phosphotransferase (rxn15058_c0), EC 2.7.1.1, 2.7.1.2
   ITP + ALPHA-D-GLUCOSE => H+ + IDP + 6-O-phosphonato-alpha-D-glucopyranose  (cytosol)
   Genes: ABXX02000003_1_392

34. dATP:D-glucose 6-phosphotransferase (rxn15148_c0), EC 2.7.1.1, 2.7.1.2
   dATP + ALPHA-D-GLUCOSE => H+ + dADP + 6-O-phosphonato-alpha-D-glucopyranose  (cytosol)
   Genes: ABXX02000003_1_392

35. ATP:alpha-D-glucose 6-phosphotransferase (rxn15249_c0), EC 2.7.1.1, 2.7.1.2
   ATP + ALPHA-D-GLUCOSE => H+ + ADP + 6-O-phosphonato-alpha-D-glucopyranose  (cytosol)
   Genes: ABXX02000003_1_392

36. ATP:D-fructose 6-phosphotransferase (rxn15435_c0), EC 2.7.1.1, 2.7.1.2
   ATP + FRUCTOSE => H+ + ADP + 6-O-phosphonato-beta-D-fructofuranose  (cytosol)
   Genes: ABXX02000003_1_392

37. dATP:D-glucose 6-phosphotransferase (rxn15149_c0), EC 2.7.1.1, 2.7.1.2
   beta-D-Glucose + dATP => H+ + dADP + beta-D-Glucose 6-phosphate  (cytosol)
   Genes: ABXX02000003_1_392

38. ATP:D-mannose 6-phosphotransferase (rxn15173_c0), EC 2.7.1.1, 2.7.1.2
   ATP + ALPHA-D-MANNOSE => H+ + ADP + D-mannose-6-phosphate  (cytosol)
   Genes: ABXX02000003_1_392

39. ATP:D-mannose 6-phosphotransferase (rxn15174_c0), EC 2.7.1.1, 2.7.1.2
   ATP + beta-D-Mannose => H+ + ADP + D-mannose-6-phosphate  (cytosol)
   Genes: ABXX02000003_1_392

40. ITP:D-mannose 6-phosphotransferase (rxn15175_c0), EC 2.7.1.1, 2.7.1.2
   ITP + ALPHA-D-MANNOSE => H+ + IDP + D-mannose-6-phosphate  (cytosol)
   Genes: ABXX02000003_1_392

41. ITP:D-mannose 6-phosphotransferase (rxn15176_c0), EC 2.7.1.1, 2.7.1.2
   ITP + beta-D-Mannose => H+ + IDP + D-mannose-6-phosphate  (cytosol)
   Genes: ABXX02000003_1_392

42. dATP:D-mannose 6-phosphotransferase (rxn15180_c0), EC 2.7.1.1, 2.7.1.2
   dATP + ALPHA-D-MANNOSE => H+ + dADP + D-mannose-6-phosphate  (cytosol)
   Genes: ABXX02000003_1_392

43. dATP:D-mannose 6-phosphotransferase (rxn15181_c0), EC 2.7.1.1, 2.7.1.2
   dATP + beta-D-Mannose => H+ + dADP + D-mannose-6-phosphate  (cytosol)
   Genes: ABXX02000003_1_392

44. ATP:D-glucosamine 6-phosphotransferase (rxn15284_c0), EC 2.7.1.1, 2.7.1.2
   ATP + beta-D-Glucosamine => H+ + ADP + D-Glucosamine phosphate  (cytosol)
   Genes: ABXX02000003_1_392

45. ITP:D-glucosamine 6-phosphotransferase (rxn15287_c0), EC 2.7.1.1, 2.7.1.2
   ITP + beta-D-Glucosamine => H+ + IDP + D-Glucosamine phosphate  (cytosol)
   Genes: ABXX02000003_1_392

46. dATP:D-glucosamine 6-phosphotransferase (rxn15288_c0), EC 2.7.1.1, 2.7.1.2
   dATP + beta-D-Glucosamine => H+ + D-Glucosamine phosphate + dADP  (cytosol)
   Genes: ABXX02000003_1_392

47. R06102 (rxn15584_c0), EC 3.2.1.26, 3.2.1.48
   H2O + 6-Phosphosucrose => 6-O-phosphonato-alpha-D-glucopyranose + FRUCTOSE  (cytosol)
   Genes: ABXX02000001_1_353 or ABXX02000002_1_168